Pathway: Novobiocin biosynthesis - Helicobacter pylori G27
KEGG pathway hpg00401
Organism: Helicobacter pylori G27 (Prokaryotes > Bacteria > Campylobacterota > Helicobacter)
The steps and any description are KEGG's general ones. This genome's genes are matched to them by orthology.
Class: Metabolism > Biosynthesis of other secondary metabolites

Reactions
L-Tyrosine <=> 3-(4-Hydroxyphenyl)pyruvate. L-Tyrosine + 2-Oxoglutarate <=> 3-(4-Hydroxyphenyl)pyruvate + L-Glutamate (R00734, EC 2.6.1.1). Catalysed by aspartate aminotransferase: HPG27_632.
Prephenate => 3-(4-Hydroxyphenyl)pyruvate. Prephenate + NAD+ <=> 3-(4-Hydroxyphenyl)pyruvate + CO2 + NADH + H+ (R01728, EC 1.3.1.12). Catalysed by prephenate dehydrogenase: HPG27_1325.
